One subsystem of Oscillatoria-nigro-viridis (paromita98/RECONSTRUCTION-OF-GENOME-SCALE-METABOLIC-MODEL), a genome-scale metabolic model of an organism or community that the file does not name: 4 reactions and 2 genes.

1. pyruvate:thiamin diphosphate acetaldehydetransferase (decarboxylating), EC 2.2.1.6, 4.1.3.18
   H+ + Pyruvate + TPP → CO2 + 2-Hydroxyethyl-ThPP  (cytosol)
   Genes: NC_019729_1_1106885_1108567 or NC_019729_1_151868_150264

2. rxn00544, EC 4.1.1.1
   TPP + Acetaldehyde ⇌ 2-Hydroxyethyl-ThPP  (cytosol)

3. pyruvate carboxy-lyase (acetaldehyde-forming), EC 4.1.1.1
   H+ + Pyruvate → CO2 + Acetaldehyde  (cytosol)

4. 4-Methyl-2-oxopentanoate decarboxylase, EC 4.1.1.1
   H+ + 4MOP → CO2 + 3-Methylbutanal  (cytosol)

Subsystem: pyruvate fermentation to acetoin III